One subsystem of bin2.mdl (vicru93/Community-scale-metabolic-modelling-in-AD), a genome-scale metabolic model of an organism or community that the file does not name: 3 reactions and 3 genes.
The model file names no subsystems; reactions are grouped by the subsystem or pathway that their identifiers have in BiGG, VMH, KEGG or MetaCyc, so a group may be only a fragment of its pathway.

1. 1D-myo-Inositol 1-phosphate phosphohydrolase, EC 3.1.3.25
   H2O + Inositol 1-phosphate → Phosphate + L-Inositol  (cytosol)
   Genes: bin2_SPAdes_re-assembly_contigs.fa_assembly.RAST.CDS.1838
   Rhea 27671, 27673; KEGG R01185; MetaNetX MNXR101570

2. myo-Inositol-1-phosphate synthase
   Inositol 1-phosphate ⇌ D-glucose-6-phosphate  (cytosol)
   Genes: bin2_SPAdes_re-assembly_contigs.fa_assembly.RAST.CDS.1476_mRNA and bin2_SPAdes_re-assembly_contigs.fa_assembly.RAST.CDS.1476
   MetaNetX MNXR101571

3. 1D-myo-Inositol 4-phosphate phosphohydrolase, EC 3.1.3.25
   H2O + Inositol 4-phosphate → Phosphate + L-Inositol  (cytosol)
   Genes: bin2_SPAdes_re-assembly_contigs.fa_assembly.RAST.CDS.1838
   Rhea 30736, 30738; KEGG R01186; MetaNetX MNXR101579

Subsystem: Inositol phosphate metabolism